1912896.5 (emmamglass/ProbioticsAndWomensHealth): Carotenoid biosynthesis
Organism: Bacteroides ovatus
5 reactions and 1 gene.
The model file names no subsystems; reactions are grouped by the subsystem or pathway that their identifiers have in BiGG, VMH, KEGG or MetaCyc, so a group may be only a fragment of its pathway.
The model names genes by KEGG entries, such as suam:BOO69_19420. These are probably homologs, not this organism's own genes.

1. S-Adenosyl-L-Methionine:Demethylspheroidene O-Methyltransferase (rxn07352_c), EC 2.1.1.-, 2.1.1.210
   3,4-Dehydrorhodopin + S-Adenosyl-L-methionine ⇌ Anhydrorhodovibrin + S-Adenosyl-homocysteine + H+  (cytosol)
   Genes: suam:BOO69_19420

2. S-Adenosyl-L-Methionine:Demethylspheroidene O-Methyltransferase (rxn07355_c), EC 2.1.1.-, 2.1.1.210
   Hydroxyspirilloxanthin + S-Adenosyl-L-methionine ⇌ Spirilloxanthin + S-Adenosyl-homocysteine + H+  (cytosol)
   Genes: suam:BOO69_19420

3. S-Adenosyl-L-Methionine:Demethylspheroidene O-Methyltransferase (rxn07358_c), EC 2.1.1.210
   Rhodopin + S-Adenosyl-L-methionine ⇌ 3,4-Dihydroanhydrorhodovibrin + S-Adenosyl-homocysteine + H+  (cytosol)
   Genes: suam:BOO69_19420

4. S-Adenosyl-L-Methionine:Demethylspheroidene O-Methyltransferase (rxn07360_c), EC 2.1.1.210
   3',4'-Dihydrorhodovibrin + S-Adenosyl-L-methionine ⇌ 3,4,3',4'-Tetrahydrospirilloxanthin + S-Adenosyl-homocysteine + H+  (cytosol)
   Genes: suam:BOO69_19420

5. S-Adenosyl-L-Methionine:Demethylspheroidene O-Methyltransferase (rxn07366_c), EC 2.1.1.210
   Demethylspheroidene + S-Adenosyl-L-methionine ⇌ Spheroidene + S-Adenosyl-homocysteine + H+  (cytosol)
   Genes: suam:BOO69_19420